# Nicotinate and nicotinamide metabolism - Mesorhizobium sp. AaZ16
KEGG pathway meaa00760
Organism: Mesorhizobium sp. AaZ16 (Prokaryotes > Bacteria > Alphaproteobacteria > Mesorhizobium)
The steps and any description are KEGG's general ones. This genome's genes are matched to them by orthology.
Class: Metabolism > Metabolism of cofactors and vitamins

[NAD biosynthesis, aspartate => quinolinate => NAD (module M00115, partly present)]
(1) L-Aspartate => Iminoaspartate. L-Aspartate + Oxygen <=> Iminoaspartate + Hydrogen peroxide (R00481, EC 1.4.3.16). Catalysed by L-aspartate oxidase: ACG873_03005.
(2) Iminoaspartate => Quinolinate. Reaction R04292. No gene is listed for this step.
(3) Quinolinate => Nicotinate D-ribonucleotide. Nicotinate D-ribonucleotide + Diphosphate + CO2 <=> Quinolinate + 5-Phospho-alpha-D-ribose 1-diphosphate (R03348, EC 2.4.2.19). Catalysed by nicotinate-nucleotide pyrophosphorylase (carboxylating): nadC (ACG873_03000).
(4) Nicotinate D-ribonucleotide <=> Deamino-NAD+. ATP + Nicotinate D-ribonucleotide <=> Diphosphate + Deamino-NAD+ (R03005, EC 2.7.7.18). Catalysed by nicotinate-nucleotide adenylyltransferase: ACG873_22785.
(5) Deamino-NAD+ => NAD+. ATP + Deamino-NAD+ + Ammonia <=> AMP + Diphosphate + NAD+ (R00189, EC 6.3.1.5). Catalysed by NAD+ synthase: ACG873_12060.

[Further reactions]
Nicotinate => 6-Hydroxynicotinate. Nicotinate + H2O + 2 Ferricytochrome <=> 6-Hydroxynicotinate + 2 Ferrocytochrome + 2 H+ (R09473, EC 1.17.2.1). Catalysed by nicotinate dehydrogenase subunit A: ACG873_16730; nicotinate dehydrogenase subunit B: ACG873_16725.
Maleic acid <=> Fumarate (R01087, EC 5.2.1.1). Catalysed by maleate isomerase: eutA (ACG873_16230).
Succinate semialdehyde => Succinate. Succinate semialdehyde + NAD+ + H2O <=> Succinate + NADH + H+ (R00713, EC 1.2.1.16). Catalysed by succinate-semialdehyde dehydrogenase / glutarate-semialdehyde dehydrogenase: ACG873_03530, ACG873_14105, ACG873_17260, ACG873_32350.
Succinate semialdehyde => Succinate. Succinate semialdehyde + NADP+ + H2O <=> Succinate + NADPH + H+ (R00714, EC 1.2.1.16, 1.2.1.79). Catalysed by succinate-semialdehyde dehydrogenase / glutarate-semialdehyde dehydrogenase: ACG873_03530, ACG873_14105, ACG873_17260, ACG873_32350.
6-Hydroxynicotinate => 6-Oxo-1,4,5,6-tetrahydronicotinate. 6-Hydroxynicotinate + Reduced ferredoxin <=> 6-Oxo-1,4,5,6-tetrahydronicotinate + Oxidized ferredoxin (R03164, EC 1.3.7.1). Catalysed by 6-hydroxynicotinate reductase: ACG873_25025.
Nicotinate D-ribonucleotide <=> Nicotinate. Nicotinate D-ribonucleotide + Diphosphate + ADP + Orthophosphate <=> Nicotinate + 5-Phospho-alpha-D-ribose 1-diphosphate + ATP + H2O + H+ (R01724, EC 6.3.4.21). Catalysed by nicotinate phosphoribosyltransferase: pncB (ACG873_25075).
Nicotinate D-ribonucleotide => Nicotinate D-ribonucleoside. Nicotinate D-ribonucleotide + H2O <=> Nicotinate D-ribonucleoside + Orthophosphate (R03346, EC 3.1.3.5). Catalysed by 5'/3'-nucleotidase: surE (ACG873_11080); 5'-nucleotidase / UDP-sugar diphosphatase: ACG873_19275.
Nicotinate D-ribonucleoside <=> Nicotinate. Nicotinate D-ribonucleoside + Orthophosphate <=> Nicotinate + alpha-D-Ribose 1-phosphate + H+ (R02295, EC 2.4.2.1). Catalysed by purine-nucleoside phosphorylase: ACG873_10165; purine-nucleoside phosphorylase: ACG873_11865.
Deamino-NAD+ => Nicotinate D-ribonucleotide. Deamino-NAD+ + H2O <=> AMP + Nicotinate D-ribonucleotide (R03004, EC 3.6.1.22, 3.6.1.9). Catalysed by NAD+ diphosphatase: nudC (ACG873_28535); nucleoside triphosphate diphosphatase: mazG (ACG873_10865).
Nicotinamide => Nicotinate. Nicotinamide + H2O <=> Nicotinate + Ammonia (R01268, EC 3.5.1.19). Catalysed by nicotinamidase/pyrazinamidase: pncA (ACG873_25040).
NAD+ => Nicotinamide D-ribonucleotide. NAD+ + H2O <=> AMP + Nicotinamide D-ribonucleotide (R00103, EC 3.6.1.22, 3.6.1.9). Catalysed by NAD+ diphosphatase: nudC; nucleoside triphosphate diphosphatase: mazG.
Nicotinamide D-ribonucleotide <=> NAD+. ATP + Nicotinamide D-ribonucleotide <=> Diphosphate + NAD+ (R00137, EC 2.7.7.18). Catalysed by nicotinate-nucleotide adenylyltransferase: ACG873_22785.
NAD+ => NADP+. ATP + NAD+ <=> ADP + NADP+ (R00104, EC 2.7.1.23). Catalysed by NAD+ kinase: ACG873_12400.
NAD+ <=> NADP+. NADPH + NAD+ + H+ <=> NADP+ + NADH + H+ (R13176, EC 7.1.1.1). Catalysed by proton-translocating NAD(P)+ transhydrogenase subunit alpha: ACG873_19620, ACG873_19625; proton-translocating NAD(P)+ transhydrogenase subunit beta: ACG873_19615.
Nicotinamide D-ribonucleotide => Nicotinate D-ribonucleotide. Nicotinamide D-ribonucleotide + H2O <=> Nicotinate D-ribonucleotide + Ammonia (R02322, EC 3.5.1.42). Catalysed by nicotinamide-nucleotide amidase: ACG873_10800.
Nicotinamide D-ribonucleotide => Nicotinamide-beta-riboside. Nicotinamide D-ribonucleotide + H2O <=> Nicotinamide-beta-riboside + Orthophosphate (R02323, EC 3.1.3.5). Catalysed by 5'/3'-nucleotidase: surE; 5'-nucleotidase / UDP-sugar diphosphatase: ACG873_19275.
Nicotinamide-beta-riboside <=> Nicotinamide. Nicotinamide-beta-riboside + Orthophosphate <=> Nicotinamide + alpha-D-Ribose 1-phosphate (R02294, EC 2.4.2.1). Catalysed by purine-nucleoside phosphorylase: ACG873_10165; purine-nucleoside phosphorylase: ACG873_11865.
